Lahtvee2016 - Automatically generated model for S. cerevisiae - osmo200_3 (BioModels MODEL1511100011): Cytosolic fatty acid synthesis
Organism: Saccharomyces cerevisiae
40 reactions.

1. Acetyl-CoA carboxylase, EC 6.4.1.2
   ATP + acetyl-CoA + CO2 + H2O ⇌ ADP + malonyl-CoA + phosphate  (cytosol)

2. [Acyl-carrier-protein] malonyltransferase, EC 2.3.1.39
   malonyl-CoA + acyl-carrier protein ⇌ CoA + malonyl-[acp]  (cytosol)

3. 3-oxoacyl-[acyl-carrier-protein] synthase, EC 2.3.1.41
   acetyl-[acp] + malonyl-[acp] → CO2 + acetoacetyl-[acp] + acyl-carrier protein  (cytosol)

4. 3-oxoacyl-[acyl-carrier-protein] reductase, EC 1.1.1.100
   NADPH + acetoacetyl-[acp] ⇌ NADP(+) + (R)-3-hydroxybutanoyl-[acp]  (cytosol)

5. 3-hydroxyacyl-[acyl-carrier-protein] dehydrase, EC 4.2.1.61
   (R)-3-hydroxybutanoyl-[acp] → H2O + trans-but-2-enoyl-[acp]  (cytosol)

6. Enoyl-[acyl-carrier-protein] reductase [NADH], EC 1.3.1.9
   NADPH + trans-but-2-enoyl-[acp] ⇌ NADP(+) + butyryl-[acp]  (cytosol)

7. Enoyl-[acyl-carrier-protein] reductase [NADH], EC 1.3.1.9
   NADPH + trans-hex-2-enoyl-[acp] ⇌ NADP(+) + hexanoyl-[acp]  (cytosol)

8. Enoyl-[acyl-carrier-protein] reductase [NADH], EC 1.3.1.9
   NADPH + trans-oct-2-enoyl-[acp] ⇌ NADP(+) + octanoyl-[acp]  (cytosol)

9. Enoyl-[acyl-carrier-protein] reductase [NADH], EC 1.3.1.9
   NADPH + trans-dec-2-enoyl-[acp] ⇌ NADP(+) + decanoyl-[acp]  (cytosol)

10. Enoyl-[acyl-carrier-protein] reductase [NADH], EC 1.3.1.9
   NADPH + trans-dodec-2-enoyl-[acp] ⇌ NADP(+) + dodecanoyl-[acp]  (cytosol)

11. Enoyl-[acyl-carrier-protein] reductase [NADH], EC 1.3.1.9
   NADPH + trans-tetradec-2-enoyl-[acp] ⇌ NADP(+) + tetradecanoyl-[acp]  (cytosol)

12. Enoyl-[acyl-carrier-protein] reductase [NADH], EC 1.3.1.9
   NADPH + trans-octadec-2-enoyl-[acp] ⇌ NADP(+) + stearoyl-[acp]  (cytosol)

13. 3-oxoacyl-[acyl-carrier-protein] reductase, EC 1.1.1.100
   NADPH + 3-oxohexanoyl-[acp] ⇌ NADP(+) + (R)-3-hydroxyhexanoyl-[acp]  (cytosol)

14. 3-hydroxyacyl-[acyl-carrier-protein] dehydrase, EC 4.2.1.61
   (R)-3-hydroxyhexanoyl-[acp] → H2O + trans-hex-2-enoyl-[acp]  (cytosol)

15. 3-oxoacyl-[acyl-carrier-protein] reductase, EC 1.1.1.100
   NADPH + 3-oxooctanoyl-[acp] ⇌ NADP(+) + (R)-3-hydroxyoctanoyl-[acp]  (cytosol)

16. 3-hydroxyacyl-[acyl-carrier-protein] dehydrase, EC 4.2.1.61
   (R)-3-hydroxyoctanoyl-[acp] → H2O + trans-oct-2-enoyl-[acp]  (cytosol)

17. 3-oxoacyl-[acyl-carrier-protein] reductase, EC 1.1.1.100
   NADPH + 3-oxodecanoyl-[acp] ⇌ NADP(+) + (R)-3-hydroxydecanoyl-[acp]  (cytosol)

18. 3-hydroxyacyl-[acyl-carrier-protein] dehydrase, EC 4.2.1.61
   (R)-3-hydroxydecanoyl-[acp] → H2O + trans-dec-2-enoyl-[acp]  (cytosol)

19. 3-oxoacyl-[acyl-carrier-protein] reductase, EC 1.1.1.100
   NADPH + 3-oxododecanoyl-[acp] ⇌ NADP(+) + (R)-3-hydroxydodecanoyl-[acp]  (cytosol)

20. 3-hydroxyacyl-[acyl-carrier-protein] dehydrase, EC 4.2.1.61
   (R)-3-hydroxydodecanoyl-[acp] → H2O + trans-dodec-2-enoyl-[acp]  (cytosol)

21. 3-oxoacyl-[acyl-carrier-protein] reductase, EC 1.1.1.100
   NADPH + 3-oxotetradecanoyl-[acp] ⇌ NADP(+) + (R)-3-hydroxytetradecanoyl-[acp]  (cytosol)

22. 3-hydroxyacyl-[acyl-carrier-protein] dehydrase, EC 4.2.1.61
   (R)-3-hydroxytetradecanoyl-[acp] → H2O + trans-tetradec-2-enoyl-[acp]  (cytosol)

23. 3-oxoacyl-[acyl-carrier-protein] reductase, EC 1.1.1.100
   NADPH + 3-oxostearoyl-[acp] ⇌ NADP(+) + 3-hydroxyoctadecanoyl-[acp]  (cytosol)

24. 3-hydroxyacyl-[acyl-carrier-protein] dehydrase, EC 4.2.1.61
   3-hydroxyoctadecanoyl-[acp] → H2O + trans-octadec-2-enoyl-[acp]  (cytosol)

25. [Acyl-carrier-protein] acetyltransferase, EC 2.3.1.38
   CoA + stearoyl-[acp] ⇌ octadecanoyl-CoA + acyl-carrier protein  (cytosol)

26. [Acyl-carrier-protein] acetyltransferase, EC 2.3.1.38
   CoA + decanoyl-[acp] ⇌ decanoyl-CoA + acyl-carrier protein  (cytosol)

27. [Acyl-carrier-protein] acetyltransferase, EC 2.3.1.38
   CoA + dodecanoyl-[acp] ⇌ lauroyl-CoA + acyl-carrier protein  (cytosol)

28. [Acyl-carrier-protein] acetyltransferase, EC 2.3.1.38
   CoA + tetradecanoyl-[acp] ⇌ myristoyl-CoA + acyl-carrier protein  (cytosol)

29. [Acyl-carrier-protein] acetyltransferase, EC 2.3.1.38
   CoA + hexadecanoyl-[acp] ⇌ palmitoyl-CoA + acyl-carrier protein  (cytosol)

30. [Acyl-carrier-protein] acetyltransferase, EC 2.3.1.38
   acetyl-CoA + acyl-carrier protein ⇌ CoA + acetyl-[acp]  (cytosol)

31. Acyl-[acyl-carrier-protein] hydrolase, EC 3.1.2.14
   H2O + stearoyl-[acp] → stearic acid + acyl-carrier protein  (cytosol)

32. Acyl-[acyl-carrier-protein] hydrolase, EC 3.1.2.14
   H2O + tetradecanoyl-[acp] → myristic acid + acyl-carrier protein  (cytosol)

33. Acyl-[acyl-carrier-protein] hydrolase, EC 3.1.2.14
   H2O + dodecanoyl-[acp] → lauric acid + acyl-carrier protein  (cytosol)

34. 3-oxoacyl-[acyl-carrier-protein] synthase, EC 2.3.1.41
   dodecanoyl-[acp] + malonyl-[acp] → CO2 + 3-oxotetradecanoyl-[acp] + acyl-carrier protein  (cytosol)

35. 3-oxoacyl-[acyl-carrier-protein] synthase, EC 2.3.1.41
   decanoyl-[acp] + malonyl-[acp] → CO2 + 3-oxododecanoyl-[acp] + acyl-carrier protein  (cytosol)

36. 3-oxoacyl-[acyl-carrier-protein] synthase, EC 2.3.1.41
   malonyl-[acp] + octanoyl-[acp] → CO2 + 3-oxodecanoyl-[acp] + acyl-carrier protein  (cytosol)

37. 3-oxoacyl-[acyl-carrier-protein] synthase, EC 2.3.1.41
   malonyl-[acp] + hexanoyl-[acp] → CO2 + 3-oxooctanoyl-[acp] + acyl-carrier protein  (cytosol)

38. 3-oxoacyl-[acyl-carrier-protein] synthase, EC 2.3.1.41
   malonyl-[acp] + butyryl-[acp] → CO2 + 3-oxohexanoyl-[acp] + acyl-carrier protein  (cytosol)

39. 3-oxoacyl-[acyl-carrier-protein] synthase, EC 2.3.1.41
   hexadecanoyl-[acp] + malonyl-[acp] → CO2 + 3-oxostearoyl-[acp] + acyl-carrier protein  (cytosol)

40. Acyl-[acyl-carrier-protein] hydrolase, EC 3.1.2.14
   H2O + hexadecanoyl-[acp] → palmitic acid + acyl-carrier protein  (cytosol)